One subsystem of phaeogem Ectocarpus sp2 MALE, a genome-scale metabolic model of Ectocarpus: 6 reactions and 17 genes.

1. L-Alanine:2-oxoglutarate aminotransferase
   2-oxoglutarate + L-alanine <=> L-glutamate + pyruvate  (cytosol)
   Genes: (Ecto_sp2_M_contig1939_5257_1) or (Ecto_sp2_M_contig167_4179_1)

2. L-Aspartate:2-oxoglutarate aminotransferase
   L-aspartate + 2-oxoglutarate <=> oxaloacetate + L-glutamate  (cytosol)
   Genes: (Ecto_sp2_M_contig131_2240_1) or (Ecto_sp2_M_contig1428_2985_1) or (Ecto_sp2_M_contig253_7042_1) or (Ecto_sp2_M_contig869_15672_1)

3. phosphoenolpyruvate carboxykinase
   oxaloacetate + GTP <=> CO2 + phosphoenolpyruvate + GDP  (cytosol)
   Genes: (Ecto_sp2_M_contig1619_3937_1) or (Ecto_sp2_M_contig3310_8726_1)

4. ATP:pyruvate O2-phosphotransferase
   H+ + phosphoenolpyruvate + ADP => pyruvate + ATP  (cytosol)
   Genes: (Ecto_sp2_M_contig256_7120_1) or (Ecto_sp2_M_contig12917_2137_1) or (Ecto_sp2_M_contig345_8962_1) or (Ecto_sp2_M_contig22244_6227_1)

5. phosphoenolpyruvate carboxykinase
   oxaloacetate + ITP <=> CO2 + phosphoenolpyruvate + IDP  (cytosol)
   Genes: (Ecto_sp2_M_contig3310_8726_1) or (Ecto_sp2_M_contig1619_3937_1)

6. (S)-malate:NAD+ oxidoreductase
   (S)-malate + NAD+ <=> oxaloacetate + NADH + H+  (cytosol)
   Genes: (Ecto_sp2_M_contig5349_11898_1) or (Ecto_sp2_M_contig249_6922_1) or (Ecto_sp2_M_contig852_15530_1) or (Ecto_sp2_M_contig2484_6907_1) or (Ecto_sp2_M_contig930_16236_1) or (Ecto_sp2_M_contig2484_6907_1 and Ecto_sp2_M_contig930_16236_1)

Genes: Ecto_sp2_M_contig1619_3937_1, Ecto_sp2_M_contig3310_8726_1, Ecto_sp2_M_contig1939_5257_1, Ecto_sp2_M_contig167_4179_1, Ecto_sp2_M_contig131_2240_1, Ecto_sp2_M_contig1428_2985_1, Ecto_sp2_M_contig253_7042_1, Ecto_sp2_M_contig869_15672_1, Ecto_sp2_M_contig5349_11898_1, Ecto_sp2_M_contig249_6922_1, Ecto_sp2_M_contig852_15530_1, Ecto_sp2_M_contig2484_6907_1, Ecto_sp2_M_contig930_16236_1, Ecto_sp2_M_contig256_7120_1, Ecto_sp2_M_contig12917_2137_1, Ecto_sp2_M_contig345_8962_1, Ecto_sp2_M_contig22244_6227_1

Subsystem: anaerobic energy metabolism (invertebrates, cytosol)